Path2Models BMID000000142105: Chlorocyclohexane and chlorobenzene degradation
Organism: Acidovorax sp. KKS102
8 reactions and 7 genes.
The model assigns no subsystems; reactions are grouped by the KEGG pathway of their KEGG reaction, so a group may be only a fragment of its pathway. Arrows are two-way because the pipeline did not curate directions.

- H2O + trans-dienelactone <=> H(+) + maleylacetate in the intracellular. 4-carboxymethylenebut-2-en-4-olide lactonohydrolase (EC 3.1.1.45), encoded by C380_01780 or C380_06935.
- H2O + 4-carboxylatomethylenebut-2-en-4-olide <=> H(+) + maleylacetate in the intracellular. 4-Carboxymethylenebut-2-en-4-olide lactonohydrolase (EC 3.1.1.45), encoded by C380_01780 or C380_06935.
- H(+) + glycolate + Cl(-) <=> chloroacetate + H2O in the intracellular. Chloroacetic acid halidohydrolase (EC 3.8.1.10, 3.8.1.2, 3.8.1.3, 3.8.1.9), encoded by C380_14840 or C380_22215 or C380_05160.
- H2O + 2,5-dichloro-trans-dienelactone <=> H(+) + 2,5-dichloro-4-oxohex-2-enedioate(2-) in the intracellular. 4-carboxymethylenebut-2-en-4-olide lactonohydrolase (EC 3.1.1.45), encoded by C380_01780 or C380_06935.
- H(+) + NADH(2-) + benzene + dioxygen <=> cis-1,2-dihydrobenzene-1,2-diol + NAD(+) in the intracellular. benzene,NADH:oxygene 1,2-oxidoreductase (EC 1.14.12.3), encoded by C380_09990 or C380_15935.
- H2O + cis-2-chloro-4-carboxylatomethylenebut-2-en-1,4-olide <=> H(+) + 2-chloromaleylacetate in the intracellular. R05511 (EC 3.1.1.45), encoded by C380_01780 or C380_06935.
- H2O + protoanemonin <=> H(+) + cis-Acetylacrylate in the intracellular. Protoanemonin lactonohydrolase (EC 3.1.1.45), encoded by C380_01780 or C380_06935.
- H2O + 2,3,5-Trichlorodienelactone <=> H(+) + 2,3,5-trichloromaleylacetic acid in the intracellular. 2,3,5-trichlorodienelactone lactonohydrolase (EC 3.1.1.45), encoded by C380_01780 or C380_06935.